reduced_model_S37 (LewisLabUCSD/iCHO3K): CHONDROITIN SULFATE DEGRADATION
Organism: an organism or community that the file does not name
44 reactions and 13 genes.

1. chondroitin sulfate A proteoglycan protease, lysosome (endosome)
   h2o + chondroitin sulfate a (galnac4s-glca) proteoglycan → protein-linked serine residue (glycosaminoglycan attachment site) + chondroitin sulfate a (galnac4s-glca), free chain  (lysosome)
   Genes: Hyal1

2. Beta-N-Acetylhexosaminidase A, Lysosomal
   2 h2o + chondroitin sulfate a (galnac4s-glca), free chain → proton + sulfate + n-acetyl-d-galactosamine + chondroitin sulfate a (galnac4s-glca), degradation product 2  (lysosome)
   Genes: Hexa or (Hexa and LOC100756663 and LOC100756951 and LOC100766960)

3. beta-glucuronidase, lysosomal
   h2o + chondroitin sulfate a (galnac4s-glca), degradation product 2 → d-glucuronate + chondroitin sulfate a (galnac4s-glca), degradation product 3  (lysosome)
   Genes: Gusb

4. N-acetylgalactosamine-4-sulfatase, lysosomal
   h2o + chondroitin sulfate a (galnac4s-glca), degradation product 3 ⇌ proton + sulfate + chondroitin sulfate a (galnac4s-glca), degradation product 4  (lysosome)
   Genes: Arsb

5. beta-N-acetylhexosaminidase, lysosomal
   h2o + chondroitin sulfate a (galnac4s-glca), degradation product 4 → n-acetyl-d-galactosamine + chondroitin sulfate a (galnac4s-glca), degradation product 5  (lysosome)
   Genes: Hexa or (Hexa and LOC100756663 and LOC100756951 and LOC100766960)

6. degradation of proteoglycan linkage region, lysosomal
   4 h2o + chondroitin sulfate a (galnac4s-glca), degradation product 5 → proton + 2 d-galactose + d-glucuronate + sulfate + aldehydo-d-xylose  (lysosome)

7. N-acetylgalactosamine-4-sulfatase, lysosomal
   h2o + chondroitin sulfate a (galnac4s-glca), free chain ⇌ proton + sulfate + chondroitin sulfate a (galnac4s-glca), degradation product 1  (lysosome)
   Genes: Arsb

8. beta-N-acetylhexosaminidase, lysosomal
   h2o + chondroitin sulfate a (galnac4s-glca), degradation product 1 → n-acetyl-d-galactosamine + chondroitin sulfate a (galnac4s-glca), degradation product 2  (lysosome)
   Genes: Hexa or (Hexa and LOC100756663 and LOC100756951 and LOC100766960)

9. N-acetylgalactosamine-4-sulfatase, lysosomal
   h2o + chondroitin sulfate b / dermatan sulfate (idoa2s-galnac4s), free chain ⇌ proton + sulfate + chondroitin sulfate b / dermatan sulfate (idoa2s-galnac4s), degradation product 1  (lysosome)
   Genes: Arsb

10. beta-N-acetylhexosaminidase, lysosomal
   h2o + chondroitin sulfate b / dermatan sulfate (idoa2s-galnac4s), degradation product 1 → n-acetyl-d-galactosamine + chondroitin sulfate b / dermatan sulfate (idoa2s-galnac4s), degradation product 2  (lysosome)
   Genes: Hexa or (Hexa and LOC100756663 and LOC100756951 and LOC100766960)

11. iduronate-2-sulfatase, lysosomal
   h2o + chondroitin sulfate b / dermatan sulfate (idoa2s-galnac4s), degradation product 2 → proton + sulfate + chondroitin sulfate b / dermatan sulfate (idoa2s-galnac4s), degradation product 3  (lysosome)
   Genes: Ids

12. alpha-L-iduronidase, lysosomal
   h2o + chondroitin sulfate b / dermatan sulfate (idoa2s-galnac4s), degradation product 3 → l-iduronate + chondroitin sulfate a (galnac4s-glca), degradation product 3  (lysosome)
   Genes: Idua

13. N-acetylgalactosamine-4-sulfatase, lysosomal
   h2o + chondroitin sulfate e (galnac4,6dis-glca), free chain ⇌ proton + sulfate + chondroitin sulfate e (galnac4,6dis-glca), degradation product 1  (lysosome)
   Genes: Arsb

14. N-acetylgalactosamine-6-sulfatase, lysosomal
   h2o + chondroitin sulfate e (galnac4,6dis-glca), degradation product 1 ⇌ proton + sulfate + chondroitin sulfate e (galnac4,6dis-glca), degradation product 2  (lysosome)
   Genes: Ctsa and Glb1 and Galns and Neu1

15. beta-N-acetylhexosaminidase, lysosomal
   h2o + chondroitin sulfate e (galnac4,6dis-glca), degradation product 2 → n-acetyl-d-galactosamine + chondroitin sulfate e (galnac4,6dis-glca), degradation product 3  (lysosome)
   Genes: Hexa or (Hexa and LOC100756663 and LOC100756951 and LOC100766960)

16. beta-glucuronidase, lysosomal
   h2o + chondroitin sulfate e (galnac4,6dis-glca), degradation product 3 → d-glucuronate + chondroitin sulfate e (galnac4,6dis-glca), degradation product 4  (lysosome)
   Genes: Gusb

17. Beta-N-Acetylhexosaminidase A, Lysosomal
   3 h2o + chondroitin sulfate e (galnac4,6dis-glca), degradation product 4 → 2 proton + 2 sulfate + n-acetyl-d-galactosamine + chondroitin sulfate e (galnac4,6dis-glca), degradation product 7  (lysosome)
   Genes: Hexa or (Hexa and LOC100756663 and LOC100756951 and LOC100766960)

18. degradation of proteoglycan linkage region, lysosomal
   5 h2o + chondroitin sulfate e (galnac4,6dis-glca), degradation product 7 → 2 proton + 2 d-galactose + d-glucuronate + 2 sulfate + aldehydo-d-xylose  (lysosome)

19. N-acetylgalactosamine-4-sulfatase, lysosomal
   h2o + chondroitin sulfate e (galnac4,6dis-glca), degradation product 4 ⇌ proton + sulfate + chondroitin sulfate e (galnac4,6dis-glca), degradation product 5  (lysosome)
   Genes: Arsb

20. N-acetylgalactosamine-6-sulfatase, lysosomal
   h2o + chondroitin sulfate e (galnac4,6dis-glca), degradation product 5 ⇌ proton + sulfate + chondroitin sulfate e (galnac4,6dis-glca), degradation product 6  (lysosome)
   Genes: Ctsa and Glb1 and Galns and Neu1

21. beta-N-acetylhexosaminidase, lysosomal
   h2o + chondroitin sulfate e (galnac4,6dis-glca), degradation product 6 → n-acetyl-d-galactosamine + chondroitin sulfate e (galnac4,6dis-glca), degradation product 7  (lysosome)
   Genes: Hexa or (Hexa and LOC100756663 and LOC100756951 and LOC100766960)

22. N-acetylgalactosamine-6-sulfatase, lysosomal
   h2o + chondroitin sulfate c (galnac6s-glca), free chain ⇌ proton + sulfate + chondroitin sulfate c (galnac6s-glca), degradation product 1  (lysosome)
   Genes: Ctsa and Glb1 and Galns and Neu1

23. beta-N-acetylhexosaminidase, lysosomal
   h2o + chondroitin sulfate c (galnac6s-glca), degradation product 1 → n-acetyl-d-galactosamine + chondroitin sulfate c (galnac6s-glca), degradation product 2  (lysosome)
   Genes: Hexa or (Hexa and LOC100756663 and LOC100756951 and LOC100766960)

24. beta-glucuronidase, lysosomal
   h2o + chondroitin sulfate c (galnac6s-glca), degradation product 2 → d-glucuronate + chondroitin sulfate c (galnac6s-glca), degradation product 3  (lysosome)
   Genes: Gusb

25. Beta-N-Acetylhexosaminidase A, Lysosomal
   2 h2o + chondroitin sulfate c (galnac6s-glca), degradation product 3 → proton + sulfate + n-acetyl-d-galactosamine + chondroitin sulfate c (galnac6s-glca), degradation product 5  (lysosome)
   Genes: Hexa or (Hexa and LOC100756663 and LOC100756951 and LOC100766960)

26. degradation of proteoglycan linkage region, lysosomal
   4 h2o + chondroitin sulfate c (galnac6s-glca), degradation product 5 → proton + 2 d-galactose + d-glucuronate + sulfate + aldehydo-d-xylose  (lysosome)

27. N-acetylgalactosamine-6-sulfatase, lysosomal
   h2o + chondroitin sulfate c (galnac6s-glca), degradation product 3 ⇌ proton + sulfate + chondroitin sulfate c (galnac6s-glca), degradation product 4  (lysosome)
   Genes: Ctsa and Glb1 and Galns and Neu1

28. beta-N-acetylhexosaminidase, lysosomal
   h2o + chondroitin sulfate c (galnac6s-glca), degradation product 4 → n-acetyl-d-galactosamine + chondroitin sulfate c (galnac6s-glca), degradation product 5  (lysosome)
   Genes: Hexa or (Hexa and LOC100756663 and LOC100756951 and LOC100766960)

29. N-acetylgalactosamine-6-sulfatase, lysosomal
   h2o + chondroitin sulfate d (glcnac6s-glca2s), free chain ⇌ proton + sulfate + chondroitin sulfate d (glcnac6s-glca2s), degradation product 1  (lysosome)
   Genes: Ctsa and Glb1 and Galns and Neu1

30. beta-N-acetylhexosaminidase, lysosomal
   h2o + chondroitin sulfate d (glcnac6s-glca2s), degradation product 1 → n-acetyl-d-galactosamine + chondroitin sulfate d (glcnac6s-glca2s), degradation product 2  (lysosome)
   Genes: Hexa or (Hexa and LOC100756663 and LOC100756951 and LOC100766960)

31. glucuronate-2-sulfatase, lysosomal
   h2o + chondroitin sulfate d (glcnac6s-glca2s), degradation product 2 → proton + sulfate + chondroitin sulfate d (glcnac6s-glca2s), degradation product 3  (lysosome)

32. beta-glucuronidase, lysosomal
   h2o + chondroitin sulfate d (glcnac6s-glca2s), degradation product 3 → d-glucuronate + chondroitin sulfate d (glcnac6s-glca2s), degradation product 4  (lysosome)
   Genes: Gusb

33. Beta-N-Acetylhexosaminidase A, Lysosomal
   2 h2o + chondroitin sulfate d (glcnac6s-glca2s), degradation product 4 → proton + sulfate + n-acetyl-d-galactosamine + chondroitin sulfate d (glcnac6s-glca2s), degradation product 6  (lysosome)
   Genes: Hexa or (Hexa and LOC100756663 and LOC100756951 and LOC100766960)

34. glucuronate-2-sulfatase, lysosomal
   h2o + chondroitin sulfate d (glcnac6s-glca2s), degradation product 6 → proton + sulfate + chondroitin sulfate c (galnac6s-glca), degradation product 5  (lysosome)

35. N-acetylgalactosamine-6-sulfatase, lysosomal
   h2o + chondroitin sulfate d (glcnac6s-glca2s), degradation product 4 ⇌ proton + sulfate + chondroitin sulfate d (glcnac6s-glca2s), degradation product 5  (lysosome)
   Genes: Ctsa and Glb1 and Galns and Neu1

36. beta-N-acetylhexosaminidase, lysosomal
   h2o + chondroitin sulfate d (glcnac6s-glca2s), degradation product 5 → n-acetyl-d-galactosamine + chondroitin sulfate d (glcnac6s-glca2s), degradation product 6  (lysosome)
   Genes: Hexa or (Hexa and LOC100756663 and LOC100756951 and LOC100766960)

37. chondroitin sulfate B proteoglycan protease, lysosome (endosome)
   h2o + chondroitin sulfate b / dermatan sulfate (idoa2s-galnac4s) proteoglycan → protein-linked serine residue (glycosaminoglycan attachment site) + chondroitin sulfate b / dermatan sulfate (idoa2s-galnac4s), free chain  (lysosome)
   Genes: Hyal1

38. Beta-N-Acetylhexosaminidase A, Lysosomal
   2 h2o + chondroitin sulfate b / dermatan sulfate (idoa2s-galnac4s), free chain → proton + sulfate + n-acetyl-d-galactosamine + chondroitin sulfate b / dermatan sulfate (idoa2s-galnac4s), degradation product 2  (lysosome)
   Genes: Hexa or (Hexa and LOC100756663 and LOC100756951 and LOC100766960)

39. chondroitin sulfate C proteoglycan protease, lysosome (endosome)
   h2o + chondroitin sulfate c (galnac6s-glca) proteoglycan → protein-linked serine residue (glycosaminoglycan attachment site) + chondroitin sulfate c (galnac6s-glca), free chain  (lysosome)
   Genes: Hyal1

40. Beta-N-Acetylhexosaminidase A, Lysosomal
   2 h2o + chondroitin sulfate c (galnac6s-glca), free chain → proton + sulfate + n-acetyl-d-galactosamine + chondroitin sulfate c (galnac6s-glca), degradation product 2  (lysosome)
   Genes: Hexa or (Hexa and LOC100756663 and LOC100756951 and LOC100766960)

41. chondroitin sulfate D proteoglycan protease, lysosome (endosome)
   h2o + chondroitin sulfate d (glcnac6s-glca2s) proteoglycan → protein-linked serine residue (glycosaminoglycan attachment site) + chondroitin sulfate d (glcnac6s-glca2s), free chain  (lysosome)
   Genes: Hyal1

42. Beta-N-Acetylhexosaminidase A, Lysosomal
   2 h2o + chondroitin sulfate d (glcnac6s-glca2s), free chain → proton + sulfate + n-acetyl-d-galactosamine + chondroitin sulfate d (glcnac6s-glca2s), degradation product 2  (lysosome)
   Genes: Hexa or (Hexa and LOC100756663 and LOC100756951 and LOC100766960)

43. chondroitin sulfate E proteoglycan protease, lysosome (endosome)
   h2o + chondroitin sulfate e (galnac4,6dis-glca) proteoglycan → protein-linked serine residue (glycosaminoglycan attachment site) + chondroitin sulfate e (galnac4,6dis-glca), free chain  (lysosome)
   Genes: Hyal1

44. Beta-N-Acetylhexosaminidase A, Lysosomal
   3 h2o + chondroitin sulfate e (galnac4,6dis-glca), free chain → 2 proton + 2 sulfate + n-acetyl-d-galactosamine + chondroitin sulfate e (galnac4,6dis-glca), degradation product 3  (lysosome)
   Genes: Hexa or (Hexa and LOC100756663 and LOC100756951 and LOC100766960)